Pyrimidine synthesis in Helicobacter pylori Hp P 13b
Subsystem of AGORA2 Helicobacter pylori Hp P 13b, a genome-scale metabolic model of Helicobacter pylori Hp P 13b, version 2.01. It holds 9 reactions and 11 genes.
Reactions are grouped by the subsystem they have in other AGORA2 strains.

1. Carbamoyl-Phosphate Synthase (Glutamine-Hydrolysing) (CBPS), EC 6.3.5.5
   2 ATP + L-glutamine + H2O + Bicarbonate → 2 ADP + Carbamoyl phosphate + L-glutamate + 2 H+ + phosphate  (cytoplasm)
   Genes: 992107.3.1163_1.peg or 992107.3.1383_4.peg

2. aspartate carbamoyltransferase (ASPCT), EC 2.1.3.2
   L-aspartate + Carbamoyl phosphate → N-Carbamoyl-L-aspartate + H+ + phosphate  (cytoplasm)
   Genes: 992107.3.458_5.peg

3. Dihydroorotase (DHORTS), EC 3.5.2.3
   (S)-dihydroorotate + H2O ⇌ N-Carbamoyl-L-aspartate + H+  (cytoplasm)
   Genes: 992107.3.813_6.peg

4. CTP Synthase (Glutamine) (CTPS2), EC 6.3.4.2
   ATP + L-glutamine + H2O + UTP → ADP + CTP + L-glutamate + 2 H+ + phosphate  (cytoplasm)
   Genes: 992107.3.439_19.peg

5. dihydoorotic acid dehydrogenase (quinone8) (DHORD2), EC 1.3.5.2
   (S)-dihydroorotate + Ubiquinone-8 → Orotate + Ubiquinol-8  (cytoplasm)
   Genes: 992107.3.530_7.peg

6. Orotidine-5-phosphate pyrophosphate phosphoribosyltransferase (OROTPT), EC 2.4.2.10
   Orotate + 5-Phospho-alpha-D-ribose 1-diphosphate → Orotidine 5-phosphate + Diphosphate  (cytoplasm)
   Genes: 992107.3.1405_13.peg

7. Orotidine-5-Phosphate Decarboxylase (OMPDC), EC 4.1.1.23
   H+ + Orotidine 5-phosphate → CO2 + UMP  (cytoplasm)
   Genes: 992107.3.81_14.peg

8. dihydroorotic acid (menaquinone-8) (DHORD5), EC 1.3.5.2
   (S)-dihydroorotate + Menaquinone 8 → Menaquinol 8 + Orotate  (cytoplasm)
   Genes: 992107.3.530_7.peg

9. yUMP synthetase (YUMPS), EC 4.2.1.70
   alpha-D-Ribose 5-phosphate + uracil ⇌ H2O + Pseudouridine 5-phosphate  (cytoplasm)
   Genes: (AYS36_RS03040 and unknown genes and AYS36_RS04790 and AYS36_RS07845 and unknown gene)

Genes: 992107.3.458_5.peg, 992107.3.1163_1.peg, 992107.3.1383_4.peg, 992107.3.439_19.peg, 992107.3.530_7.peg, 992107.3.813_6.peg, 992107.3.81_14.peg, 992107.3.1405_13.peg, AYS36_RS03040, AYS36_RS04790, AYS36_RS07845